KBase model GCF_000565175.1: Methane metabolism
Organism: Spiroplasma culicicola AES-1
3 reactions and 4 genes.
The model file names no subsystems; reactions are grouped by the subsystem or pathway that their identifiers have in BiGG, VMH, KEGG or MetaCyc, so a group may be only a fragment of its pathway.

reaction | equation | compartment | EC | gene rule | PMID
ATP:D-fructose-6-phosphate 1-phosphotransferase | ATP + D-fructose-6-phosphate ⇌ ADP + H+ + D-fructose-1,6-bisphosphate | cytosol | 2.7.1.11 | SCULI_RS01240 | -
D-Fructose-1,6-bisphosphate 1-phosphohydrolase | H2O + D-fructose-1,6-bisphosphate → Phosphate + D-fructose-6-phosphate | cytosol | 3.1.3.11 | SCULI_RS01620 | -
D-fructose-1,6-bisphosphate D-glyceraldehyde-3-phosphate-lyase (glycerone-phosphate-forming) | D-fructose-1,6-bisphosphate ⇌ Glycerone-phosphate + Glyceraldehyde3-phosphate | cytosol | 4.1.2.13 | SCULI_RS05275 and SCULI_RS03455 | -

Genes: SCULI_RS01240, SCULI_RS01620, SCULI_RS05275, SCULI_RS03455